AGORA2 Salmonella enterica subsp enterica serovar Dublin str UC16: Urea cycle
Organism: Salmonella enterica subsp enterica serovar Dublin str UC16
8 reactions and 20 genes.

reaction | equation | compartment | EC | gene rule | PMID
N-acetylglutamate synthase | Acetyl-CoA + L-glutamate => N-acetyl-L-glutamate(2-) + Coenzyme A + proton | cytosol | 2.3.1.1 | 1192688.3.451_1.peg | -
Acetylornithine deacetylase, reversible | N(2)-acetyl-L-ornithine + Water <=> Acetate + Ornithine | cytosol | 3.5.1.14, 3.5.1.16 | 1192688.3.2995_14.peg or 1192688.3.3698_8.peg or 1192688.3.4359_10.peg | -
Glycine Amidinotransferase, Cytosolic | L-arginine + Glycine <=> guanidinoacetic acid + Ornithine | cytosol | 2.1.4.1 | A670_RS08675 or A670_RS26415 or WP_000130175.1 or A670_RS24790 | -
ornithine carbamoyltransferase | Carbamoyl phosphate + Ornithine <=> L-citrulline + proton + hydrogenphosphate | cytosol | 2.1.3.3 | 1192688.3.1238_21.peg or 1192688.3.1245_21.peg | -
Ornithine Decarboxylase | proton + Ornithine => Carbon dioxide + Putrescine | cytosol | 4.1.1.17 | (WP_000839715.1 or A670_RS19320 or WP_001292402.1 or A670_RS17235) or (A670_RS22885 or WP_000132307.1 or WP_000056580.1 or A670_RS28305) | -
Spermidine Synthase | S-Adenosylmethioninamine + Putrescine => 5-Methylthioadenosine + proton + Spermidine | cytosol | 2.5.1.16 | A670_RS20095 | -
N-acetyl-g-glutamyl-phosphate reductase | 2-acetamido-5-oxopentanoate + Nicotinamide adenine dinucleotide phosphate + hydrogenphosphate <=> N-acetyl-L-gamma-glutamyl phosphate(3-) + proton + Nicotinamide adenine dinucleotide phosphate - reduced | cytosol | 1.2.1.38 | 1192688.3.2675.peg | -
L-Glutamate 5-Semialdehyde Dehydratase (Spontaneous) | L-Glutamate 5-semialdehyde => 1-Pyrroline-5-carboxylate + Water + proton | cytosol | - | - | -